AGORA 1.03 Lysinibacillus sphaericus C3-41: Pyrimidine catabolism
Organism: Lysinibacillus sphaericus C3-41
21 reactions and 19 genes.

- cytosine + H2O + H+ → Ammonium + uracil in the cytosol. Cytosine Deaminase (EC 3.5.4.1), encoded by g.1506.peg.3545 or g.1506.peg.3026.
- phosphate + Uridine ⇌ alpha-D-Ribose 1-phosphate + uracil in the cytosol. Pyrimidine-Nucleoside Phosphorylase (Uracil) (EC 2.4.2.2, 2.4.2.3), encoded by g.1506.peg.592.
- cytosine + alpha-D-Ribose 1-phosphate ⇌ Cytidine + phosphate in the cytosol. pyrimidine nucleoside phosphorylase cytosine, encoded by g.1506.peg.592.
- Cytidine + H2O + H+ → Ammonium + Uridine in the cytosol. Cytidine Deaminase (EC 3.5.4.5), encoded by (g.1506.peg.3938 or g.1506.peg.3811) or g.1506.peg.2420.
- dCTP + 2 H2O → dUMP + Ammonium + Diphosphate in the cytosol. dCTP aminohydrolase (dUMP-forming), encoded by g.1506.peg.3938 or g.1506.peg.3811.
- dCMP + H2O + H+ ⇌ dUMP + Ammonium in the cytosol. DCMP Deaminase (EC 3.5.4.12), encoded by g.1506.peg.3550.
- dUMP + H2O → Deoxyuridine + phosphate in the cytosol. 5-Nucleotidase (dUMP) (EC 3.1.3.5, 3.1.3.89), encoded by g.1506.peg.1945.
- 5,6-dihydrouracil + H2O → N-carbamoyl-beta-alaninate + H+ in the cytosol. Dihydropyrimidinase (5, 6-Dihydrouracil) (EC 3.5.2.2), encoded by g.1506.peg.1591 or (g.1506.peg.3453 or g.1506.peg.1018 or g.1506.peg.1570 or g.1506.peg.1357).
- N-carbamoyl-beta-alaninate + H2O + 2 H+ → beta-alanine + CO2 + Ammonium in the cytosol. B-Ureidopropionase (EC 3.5.1.6), encoded by g.1506.peg.1831.
- dUTP + H2O → dUMP + H+ + Diphosphate in the cytosol. DUTP Diphosphatase (EC 3.6.1.-, 3.6.1.23, 3.6.1.9), encoded by g.1506.peg.1464 or (g.1506.peg.2079 or g.1506.peg.4455).
- 5-Methylcytosine + H2O + H+ → Ammonium + Thymine in the cytosol. 5-Methylcytosine aminohydrolase, encoded by g.1506.peg.3026 or g.1506.peg.3545.
- H+ + NADH + Thymine → 5,6-dihydrothymine + NAD+ in the cytosol. 5, 6-Dihydrothymine:NAD+ Oxidoreductase (EC 1.3.1.1), encoded by g.1506.peg.1347.
- 5,6-dihydrothymine + H2O → 3-Ureidoisobutyrate + H+ in the cytosol. Dihydropyrimidinase (Dihydrothymine) (EC 3.5.2.2), encoded by g.1506.peg.1591 or (g.1506.peg.1018 or g.1506.peg.3453 or g.1506.peg.1357 or g.1506.peg.1570).
- 3-Ureidoisobutyrate + H2O + 2 H+ → D-3-Amino-isobutanoate + CO2 + Ammonium in the cytosol. Beta-Ureidopropionase (D-3-Amino-Isobutanoate Forming), encoded by g.1506.peg.1831.
- H2O + UMP → phosphate + Uridine in the cytosol. 5-Nucleotidase (UMP) (EC 3.1.3.5), encoded by g.1506.peg.1945.
- CMP + H2O → Cytidine + phosphate in the cytosol. 5-Nucleotidase (CMP) (EC 3.1.3.5, 3.1.3.91), encoded by g.1506.peg.1945.
- dTMP + H2O → phosphate + Thymidine in the cytosol. 5-Nucleotidase (dTMP) (EC 3.1.3.35, 3.1.3.5, 3.1.3.89), encoded by g.1506.peg.1945.
- 5,6-dihydrouracil + NAD+ → H+ + NADH + uracil in the cytosol. 5, 6-Dihydrouracil:NAD+ Oxidoreductase, encoded by g.1506.peg.1347.
- Deoxycytidine + H2O + H+ → Deoxyuridine + Ammonium in the cytosol. Deoxycytidine Deaminase (EC 3.5.4.5), encoded by (g.1506.peg.3811 or g.1506.peg.3938) or g.1506.peg.2420.
- dCMP + H2O → Deoxycytidine + phosphate in the cytosol. 5-Nucleotidase (dCMP) (EC 3.1.3.5, 3.1.3.89), encoded by g.1506.peg.1945.
- ATP + Deoxycytidine → ADP + dCMP + H+ in the cytosol. ATP:Deoxycitidine 5-Phosphotransferase, encoded by g.1506.peg.1171.